Purine metabolism - Rhodococcus sp. DK176
KEGG pathway rhde00230
Organism: Rhodococcus sp. DK176
Genes are placed on KEGG's reference pathway by orthology. The organism may not use every step.
Only part of this genome's gene assignments is listed here.
Class: Metabolism > Nucleotide metabolism

Purine degradation, xanthine => urea (module M00546, complete in this genome)
(1) Xanthine => Urate. Reaction R02103 or R02107.
(2) Urate => 5-Hydroxyisourate. Urate + Oxygen + H2O <=> 5-Hydroxyisourate + Hydrogen peroxide (R02106, EC 1.7.3.3). Catalysed by urate oxidase: pucL (PSR88_07925), pucL (PSR88_22935).
(3) 5-Hydroxyisourate => 5-Hydroxy-2-oxo-4-ureido-2,5-dihydro-1H-imidazole-5-carboxylate. Reaction R06601.
(4) 5-Hydroxy-2-oxo-4-ureido-2,5-dihydro-1H-imidazole-5-carboxylate => (S)-Allantoin. Reaction R06604.
(5) (S)-Allantoin <=> Allantoate. (S)-Allantoin + H2O <=> Allantoate (R02425, EC 3.5.2.5). Catalysed by allantoinase: puuE (PSR88_22990).
(6) Allantoate <=> Urea. Allantoate + H2O <=> (S)-Ureidoglycolate + Urea (R02422, EC 3.5.3.4). Catalysed by allantoicase: alc (PSR88_12955).

Further reactions
5-Phospho-alpha-D-ribose 1-diphosphate + L-Glutamine => 5-Phosphoribosylamine. 5-Phosphoribosylamine + Diphosphate + L-Glutamate <=> L-Glutamine + 5-Phospho-alpha-D-ribose 1-diphosphate + H2O (R01072, EC 2.4.2.14). Catalysed by amidophosphoribosyltransferase: purF (PSR88_24610).
5'-Phosphoribosyl-N-formylglycinamide => 2-(Formamido)-N1-(5'-phosphoribosyl)acetamidine. ATP + 5'-Phosphoribosyl-N-formylglycinamide + L-Glutamine + H2O <=> ADP + Orthophosphate + 2-(Formamido)-N1-(5'-phosphoribosyl)acetamidine + L-Glutamate (R04463, EC 6.3.5.3). Catalysed by phosphoribosylformylglycinamidine synthase subunit PurL: purL (PSR88_24585).
2-(Formamido)-N1-(5'-phosphoribosyl)acetamidine => Aminoimidazole ribotide. ATP + 2-(Formamido)-N1-(5'-phosphoribosyl)acetamidine <=> ADP + Orthophosphate + Aminoimidazole ribotide (R04208, EC 6.3.3.1). Catalysed by phosphoribosylformylglycinamidine cyclo-ligase: purM (PSR88_24615).
1-(5'-Phosphoribosyl)-5-amino-4-imidazolecarboxamide => 1-(5'-Phosphoribosyl)-5-formamido-4-imidazolecarboxamide. 10-Formyltetrahydrofolate + 1-(5'-Phosphoribosyl)-5-amino-4-imidazolecarboxamide <=> Tetrahydrofolate + 1-(5'-Phosphoribosyl)-5-formamido-4-imidazolecarboxamide (R04560, EC 2.1.2.3). Catalysed by phosphoribosylaminoimidazolecarboxamide formyltransferase / IMP cyclohydrolase: purH (PSR88_28305).
1-(5'-Phosphoribosyl)-5-formamido-4-imidazolecarboxamide <=> IMP. IMP + H2O <=> 1-(5'-Phosphoribosyl)-5-formamido-4-imidazolecarboxamide (R01127, EC 3.5.4.10). Catalysed by phosphoribosylaminoimidazolecarboxamide formyltransferase / IMP cyclohydrolase: purH.
Xanthosine 5'-phosphate => GMP. ATP + Xanthosine 5'-phosphate + Ammonia <=> AMP + Diphosphate + GMP (R01230, EC 6.3.5.2). Catalysed by GMP synthase (glutamine-hydrolysing): guaA (PSR88_31465).
Xanthosine 5'-phosphate => GMP. ATP + Xanthosine 5'-phosphate + L-Glutamine + H2O <=> AMP + Diphosphate + GMP + L-Glutamate (R01231, EC 6.3.5.2). Catalysed by GMP synthase (glutamine-hydrolysing): guaA.
Hypoxanthine => IMP. IMP + Diphosphate <=> Hypoxanthine + 5-Phospho-alpha-D-ribose 1-diphosphate (R01132, EC 2.4.2.8). Catalysed by hypoxanthine phosphoribosyltransferase: hpt (PSR88_22355).
Xanthine => Xanthosine 5'-phosphate. Xanthosine 5'-phosphate + Diphosphate <=> Xanthine + 5-Phospho-alpha-D-ribose 1-diphosphate (R02142, EC 2.4.2.8). Catalysed by hypoxanthine phosphoribosyltransferase: hpt.
Guanine => GMP. GMP + Diphosphate <=> Guanine + 5-Phospho-alpha-D-ribose 1-diphosphate (R01229, EC 2.4.2.8). Catalysed by hypoxanthine phosphoribosyltransferase: hpt.
alpha-D-Ribose 1-phosphate <=> D-Ribose 5-phosphate (R01057, EC 5.4.2.2). Catalysed by phosphoglucomutase: pgm (PSR88_32620).
Sulfate => Adenylyl sulfate. ATP + Sulfate <=> Diphosphate + Adenylyl sulfate (R00529, EC 2.7.7.4). Catalysed by bifunctional enzyme CysN/CysC: cysC (PSR88_06415), cysC (PSR88_07670); sulfate adenylyltransferase subunit 2: cysD (PSR88_06350), cysD (PSR88_06410), cysD (PSR88_07675).
Adenylyl sulfate => 3'-Phosphoadenylyl sulfate. ATP + Adenylyl sulfate <=> ADP + 3'-Phosphoadenylyl sulfate (R00509, EC 2.7.1.25). Catalysed by bifunctional enzyme CysN/CysC: cysC.

Modules complete in this genome
De novo purine biosynthesis, PRPP + glutamine => IMP (M00048)
Purine degradation, xanthine => urea (M00546)
